One subsystem of 2702.446 (emmamglass/bacterialvaginosis_interactions), a genome-scale metabolic model of Gardnerella vaginalis: 4 reactions and 6 genes.
The model file names no subsystems; reactions are grouped by the subsystem or pathway that their identifiers have in BiGG, VMH, KEGG or MetaCyc, so a group may be only a fragment of its pathway.
The model names genes by KEGG entries, such as gva:HMPREF0424_1332. These are probably homologs, not this organism's own genes.

- Sucrose + H2O ⇌ D-Fructose + ALPHA-D-GLUCOSE in the cytosol. Sucrose Alpha-Glucohydrolase (EC 3.2.1.10, 3.2.1.20, 3.2.1.26), encoded by gva:HMPREF0424_1332 or gwc:GWCH70_0704.
- beta-Lactose + H2O ⇌ beta D-Galactose + ALPHA-D-GLUCOSE in the cytosol. Lactose galactohydrolase (EC 3.2.1.108), encoded by bbf:BBB_0459.
- UDP-glucose ⇌ UDP-galactose in the cytosol. 4-epimerase (EC 5.1.3.2), encoded by gva:HMPREF0424_1119.
- UDP-galactose ⇌ UDP-D-galacto-1,4-furanose in the cytosol. UDP-D-galactopyranose furanomutase (EC 5.4.99.9), encoded by gva:HMPREF0424_1179 or lacy:A4V08_23345.

Subsystem: Galactose metabolism